AGORA2 Enterococcus faecium PC4 1: Ubiquinone and other terpenoid-quinone biosynthesis
Organism: Enterococcus faecium PC4 1
19 reactions and 1 gene.

- chorismate <-> Isochorismate in the cytosol. isochorismate synthase (EC 5.4.99.6), no gene assigned.
- 2-Oxoglutarate + H+ + Isochorismate <-> 2-Succinyl-6-hydroxy-2,4-cyclohexadiene-1-carboxylate + CO2 + Pyruvate in the cytosol. 2 succinyl 6 hydroxy 2 4 cyclohexadiene 1 carboxylate synthase (EC 4.2.99.20, 2.2.1.9), no gene assigned.
- 2-Succinyl-6-hydroxy-2,4-cyclohexadiene-1-carboxylate -> H2O + o-Succinylbenzoate in the cytosol. O-succinylbenzoate-CoA synthase (EC 4.2.1.-), no gene assigned.
- ATP + CoA + o-Succinylbenzoate -> AMP + Diphosphate + O-Succinylbenzoyl-CoA in the cytosol. o-succinylbenzoate-CoA ligase (EC 6.2.1.26), no gene assigned.
- H+ + O-Succinylbenzoyl-CoA -> 1,4-Dihydroxy-2-naphthoyl-CoA + H2O in the cytosol. 1,4-dihydroxy-2-naphthoyl-CoA synthase, no gene assigned.
- 1,4-Dihydroxy-2-naphthoyl-CoA + H2O -> CoA + 1,4-Dihydroxy-2-naphthoate + H+ in the cytosol. 1,4-dihydroxy-2-naphthoyl-CoA hydrolase, no gene assigned.
- 1,4-Dihydroxy-2-naphthoate + all-trans-Octaprenyl diphosphate -> 2-Demethylmenaquinone 8 + CO2 + H+ + Diphosphate in the cytosol. 1,4-dihydroxy-2-naphthoate octaprenyltransferase, no gene assigned.
- 2-Demethylmenaquinone 8 + S-Adenosyl-L-methionine <-> S-Adenosyl-L-homocysteine + H+ + Menaquinone 8 in the cytosol. S-adenosylmethione:2-demthylmenaquinone methyltransferase (menaquinone 8), no gene assigned.
- S-Adenosyl-L-homocysteine + Menaquinol 7 + NADP+ -> 2-Demethylmenaquinone 7 + S-Adenosyl-L-methionine + NADPH in the cytosol. S-adenosylmethione,2-demthylmenaquinone methyltransferase (menaquinone 7), no gene assigned.
- 2-Demethylmenaquinone 7 + CO2 + NADH + Diphosphate -> 1,4-Dihydroxy-2-naphthoate + all-trans-Heptaprenyl diphosphate + NAD+ in the cytosol. 1,4-dihydroxy-2-naphthoate polyprenyltransferase (EC 2.5.1.74), no gene assigned.
- 1,4-Dihydroxy-2-naphthoate + H+ + all-trans-Octaprenyl diphosphate -> 2-Demethylmenaquinol 8 + CO2 + Diphosphate in the cytosol. 1,4-dihydroxy-2-naphthoate octaprenyltransferase (EC 2.5.1.74), no gene assigned.
- 2-Demethylmenaquinol 8 + S-Adenosyl-L-methionine -> S-Adenosyl-L-homocysteine + H+ + Menaquinol 8 in the cytosol. S-adenosylmethione:2-demthylmenaquinole methyltransferase (menaquinone 8) (EC 2.1.1.163), no gene assigned.
- 2-Octaprenyl-3-methyl-5-hydroxy-6-methoxy-1,4-benzoquinol + S-Adenosyl-L-methionine -> S-Adenosyl-L-homocysteine + H+ + Ubiquinol-8 in the cytosol. 3-Dimethylubiquinonol 3-methyltransferase (EC 2.1.1.64), no gene assigned.
- 2-Octaprenyl-6-methoxy-1,4-benzoquinol + S-Adenosyl-L-methionine -> 2-Octaprenyl-3-methyl-6-methoxy- 1,4-benzoquinol + S-Adenosyl-L-homocysteine + H+ in the cytosol. 2-Octaprenyl-6-methoxy-benzoquinol methylase (EC 2.1.1.201), no gene assigned.
- 2-Octaprenyl-3-methyl-6-methoxy- 1,4-benzoquinol + 2 ATP + 3 H2O + NAD+ -> 2-Octaprenyl-3-methyl-5-hydroxy-6-methoxy-1,4-benzoquinol + 2 ADP + 3 H+ + NADH + 2 phosphate in the cytosol. 2-Octaprenyl-3-methyl-6-methoxy-1,4-benzoquinol hydroxylase (anaerobic) (EC 1.14.13.-), no gene assigned.
- O-Succinylbenzoyl-CoA -> CoA + 1,4-Dihydroxy-2-naphthoate in the cytosol. naphthoate synthase (EC 4.1.3.36), no gene assigned.
- 2-Octaprenyl-6-methoxyphenol + 2 ATP + 3 H2O + NAD+ -> 2-Octaprenyl-6-methoxy-1,4-benzoquinol + 2 ADP + 3 H+ + NADH + 2 phosphate in the cytosol. 2-octaprenyl-6-methoxyphenol hydroxylase (anaerobic) (EC 1.14.13.-), no gene assigned.
- 3-Octaprenyl-4-hydroxybenzoate + H+ -> 2-Octaprenylphenol + CO2 in the cytosol. Octaprenyl-hydroxybenzoate decarboxylase (EC 4.1.1.-), encoded by 791161.5.1612_6.peg.
- 2-Octaprenylphenol + 2 ATP + 3 H2O + NAD+ -> 2-Octaprenyl-6-hydroxyphenol + 2 ADP + 3 H+ + NADH + 2 phosphate in the cytosol. 2-Octaprenylphenol hydroxylase (anaerobic), no gene assigned.